One subsystem of GCA_000026225.1 (dienerlab/2026_strain_course), a genome-scale metabolic model of an organism or community that the file does not name: 6 reactions and 5 genes.

1. beta-D-Glucose:oxygen 1-oxidoreductase, EC 1.1.3.4
   O2 + beta-D-Glucose -> H2O2 + Gluconolactone  (cytosol)

2. 2-Dehydro-3-deoxy-D-gluconate:NAD+ 5-oxidoreductase, EC 1.1.1.125
   NAD + 2-keto-3-deoxygluconate <-> H+ + NADH + 2,5-Diketo-3-deoxy-D-gluconate  (cytosol)

3. D-Fructose 1,6-bisphosphate phosphohydrolase, EC 3.1.3.68
   H2O + D-fructose-1,6-bisphosphate -> Phosphate + D-fructose-1-phosphate  (cytosol)
   Genes: CU928158_2_1251 or CU928158_2_2508

4. rxn12188, EC 3.1.3.68
   H2O + D-fructose-1-phosphate -> Phosphate + D-Fructose  (cytosol)
   Genes: CU928158_2_1251 or CU928158_2_2508

5. 2-Deoxy-D-glucose 6-phosphate phosphohydrolase, EC 3.1.3.68
   H2O + 2-Deoxy-D-glucose 6-phosphate -> Phosphate + H+ + 2-Deoxy-D-glucose  (cytosol)
   Genes: CU928158_2_1251 or CU928158_2_2508

6. 2-deoxy-D-gluconate 3-dehydrogenase, EC 1.1.1.125
   NAD + 2-Deoxy-D-gluconate <-> H+ + NADH + 3-Dehydro-2-deoxy-D-gluconate  (cytosol)
   Genes: CU928158_2_1394 or CU928158_2_2395 or CU928158_2_2396

Subsystem: 2-deoxy-D-glucose 6-phosphate degradation